P. freudenreichii subsp. shermanii; anaerobic lactate-helper test (mifne/co-cultivation-metabolic-atlas): genome-scale metabolic model of Propionibacterium freudenreichii subsp. shermanii
File Propionibacterium_freudenreichii_shermanii_curated.xml in the GitHub repository mifne/co-cultivation-metabolic-atlas.

The model has 1351 reactions, 1197 metabolites and 612 genes. Metabolites by compartment: cytoplasm 1174, extracellular space 23.

Subsystems (reactions, genes):
- Exchange: 1155, 612
- Exchange and demand reactions: 196, 0